Pathway: RNA degradation - Burkholderia sp. PAMC 26561
KEGG pathway bum03018
Organism: Burkholderia sp. PAMC 26561 (Prokaryotes > Bacteria > Betaproteobacteria > Burkholderia)
Genes are placed on KEGG's reference pathway by orthology. The organism may not use every step.
Class: Genetic Information Processing > Folding, sorting and degradation

[Genes]
  AXG89_03305: RNA pyrophosphohydrolase [K08311; EC 3.6.1.-]
  AXG89_01120: ribonuclease E [K08300; EC 3.1.26.12]
  eno (AXG89_11465): enolase [K01689; EC 4.2.1.11]
  AXG89_00320: polyribonucleotide nucleotidyltransferase [K00962; EC 2.7.7.8]
  AXG89_08795: RNA helicase [K11927; EC 5.6.2.7]
  AXG89_10865: DEAD/DEAH box helicase [K11927; EC 5.6.2.7]
  AXG89_39440: DEAD/DEAH box helicase [K11927; EC 5.6.2.7]
  AXG89_14635: ribonuclease R [K12573; EC 3.1.13.1]
  AXG89_04385: ATP-dependent DNA helicase RecQ [K03654; EC 5.6.2.4]
  rho (AXG89_14350): transcription termination factor Rho [K03628]
  dnaK (AXG89_08370): molecular chaperone DnaK [K04043]
  groEL (AXG89_02535): molecular chaperone GroEL [K04077; EC 5.6.1.7]
  AXG89_14215: RNA chaperone Hfq [K03666]
  AXG89_21290: hypothetical protein [K03666]
  AXG89_00765: RNA degradosome polyphosphate kinase [K00937; EC 2.7.4.1]
  AXG89_17355: polyphosphate kinase [K22468; EC 2.7.4.34]
  AXG89_20020: polyphosphate kinase [K22468; EC 2.7.4.34]
  AXG89_08400: poly(A) polymerase [K00970; EC 2.7.7.19]
